One subsystem of Staphylococcus aureus subsp. aureus JH9 SEED model (ModelSEED/ProjectNotebooks), a genome-scale metabolic model of Staphylococcus aureus subsp. aureus JH9: 5 reactions and 5 genes.

reaction | equation | compartment | EC | gene rule | PMID
L-1-Pyrroline-5-carboxylate:NAD+ oxidoreductase | 2 H2O + NAD + 1-Pyrroline-5-carboxylate ⇌ NADH + L-Glutamate + H+ | cytosol | 1.5.1.12 | peg.1839 | -
L-Ornithine:2-oxo-acid aminotransferase | 2-Oxoglutarate + Ornithine ⇌ L-Glutamate + L-Glutamate5-semialdehyde | cytosol | 2.6.1.13 | peg.56 | -
L-Arginine amidinohydrolase | H2O + L-Arginine ⇌ Ornithine + Urea | cytosol | 3.5.3.1 | peg.504 | -
L-Ornithine ammonia-lyase(cyclizing) | Ornithine → NH3 + H+ + L-Proline | cytosol | 4.3.1.12 | peg.1217 | -
L-Arginine iminohydrolase | H2O + L-Arginine → NH3 + Citrulline | cytosol | 3.5.3.6 | peg.1891 | -

Genes: peg.1839, peg.56, peg.504, peg.1891, peg.1217

Subsystem: Arginine and Ornithine Degradation